AGORA2 Escherichia coli KTE18: Glycine, serine, alanine, and threonine metabolism
Organism: Escherichia coli KTE18
24 reactions and 48 genes.

1. O3-Acetyl-L-serine acetate-lyase (adding 3,4-dihydroxypyridin-1-yl)
   3,4-Dihydroxypyridine + O-Acetyl-L-serine <=> 3-(3,4-Dihydroxypyridin-1-yl)-L-alanine + Acetate + 2 H+  (cytosol)
   Genes: WE3_RS05800 or WP_001525625.1

2. aspartate kinase, irreversible
   L-aspartate + ATP => 4-Phospho-L-aspartate + ADP  (cytosol)
   Genes: 1169337.3.23.peg or 1169337.3.445.peg or 1169337.3.4635.peg

3. aspartate-semialdehyde dehydrogenase, EC 1.2.1.11
   L-Aspartate 4-semialdehyde + NADP+ + phosphate <=> 4-Phospho-L-aspartate + H+ + NADPH  (cytosol)
   Genes: 1169337.3.2894_2.peg or 1169337.3.4054_2.peg
   MetaNetX MNXR832

4. Choline sulfate sulfohydrolase, EC 3.1.6.6
   Choline sulfate + H2O => Choline + H+ + sulfate  (cytosol)
   Genes: WE3_RS02030
   MetaNetX MNXR1156

5. choline dehydrogenase, EC 1.1.1.-, 1.1.1.1
   Choline + NAD+ => betaine aldehyde + H+ + NADH  (cytosol)
   Genes: (WP_001524132.1 or WE3_RS18520) or (WE3_RS13080 or WE3_RS21255 or WE3_RS02635 or WE3_RS16995 or WP_001058802.1 or WP_001314371.1 or WE3_RS13990 or WP_001524289.1 or WE3_RS18455)
   Rhea 33054; KEGG R08557; MetaNetX MNXR96697

6. betaine-aldehyde dehydrogenase, EC 1.2.1.8
   betaine aldehyde + H2O + NAD+ => glycine betaine + 2 H+ + NADH  (cytosol)
   Genes: WE3_RS18515
   Rhea 15308; KEGG R02565; MetaNetX MNXR96237

7. betaine-aldehyde dehydrogenase, EC 1.2.1.8
   betaine aldehyde + H2O + NADP+ => glycine betaine + 2 H+ + NADPH  (cytosol)
   Genes: WE3_RS18515
   Rhea 30070; KEGG R02566; MetaNetX MNXR96238

8. homoserine dehydrogenase (NADH), EC 1.1.1.3
   L-homoserine + NAD+ <=> L-Aspartate 4-semialdehyde + H+ + NADH  (cytosol)
   Genes: 1169337.3.445_1.peg or 1169337.3.4635_1.peg
   MetaNetX MNXR3044

9. homoserine dehydrogenase (NADPH), EC 1.1.1.3
   L-homoserine + NADP+ <=> L-Aspartate 4-semialdehyde + H+ + NADPH  (cytosol)
   Genes: 1169337.3.445.peg or 1169337.3.4635.peg
   MetaNetX MNXR3045

10. homoserine kinase, EC 2.7.1.39
   ATP + L-homoserine => ADP + H+ + O-phosphonato-L-homoserine(2-)  (cytosol)
   Genes: 1169337.3.446_6.peg
   Rhea 13988; KEGG R01771; MetaNetX MNXR100737

11. Threonine Synthase, EC 4.2.3.1
   H2O + O-phosphonato-L-homoserine(2-) => phosphate + L-threonine  (cytosol)
   Genes: 1169337.3.447.peg
   KEGG R01466; MetaNetX MNXR104846

12. Threonine aldolase
   L-threonine => Acetaldehyde + Glycine  (cytosol)
   Genes: 1169337.3.1443.peg

13. glycine-cleavage complex, EC 1.4.4.2
   Glycine + H+ + Lipoylprotein => S-Aminomethyldihydrolipoylprotein + CO2  (cytosol)
   Genes: WE3_RS06170 or WP_001266906.1
   MetaNetX MNXR55549

14. glycine cleavage complex, EC 2.1.2.10
   S-Aminomethyldihydrolipoylprotein + 5,6,7,8-Tetrahydrofolate => Dihydrolipolprotein + 5,10-Methylenetetrahydrofolate + Ammonium  (cytosol)
   Genes: (WE3_RS06160 and WE3_RS06165) or (WE3_RS08085 or WP_001028626.1)
   MetaNetX MNXR82977

15. glycine-cleavage complex, EC 1.8.1.4
   Dihydrolipolprotein + NAD+ => H+ + Lipoylprotein + NADH  (cytosol)
   Genes: WE3_RS20050 or (WE3_RS06170 and WE3_RS06165) or (unknown gene and WE3_RS06165 and unknown gene)
   MetaNetX MNXR2572

16. Glycine Hydroxymethyltransferase, Reversible, EC 2.1.2.1
   L-serine + 5,6,7,8-Tetrahydrofolate <=> Glycine + H2O + 5,10-Methylenetetrahydrofolate  (cytosol)
   Genes: 1169337.3.3142.peg
   Rhea 15484; KEGG R00945; MetaNetX MNXR100142

17. glycine C-acetyltransferase, EC 2.3.1.29
   Acetyl-CoA + Glycine <=> L-2-amino-3-oxobutanoic acid + CoA  (cytosol)
   Genes: 1169337.3.3597_5.peg or 1169337.3.4261_4.peg
   MetaNetX MNXR69171

18. L-threonine dehydrogenase, EC 1.1.1.103
   NAD+ + L-threonine => L-2-amino-3-oxobutanoic acid + H+ + NADH  (cytosol)
   Genes: 1169337.3.4260.peg
   MetaNetX MNXR69968

19. L-Threonine Deaminase, EC 4.3.1.19
   L-threonine => 2-Oxobutanoate + Ammonium  (cytosol)
   Genes: 1169337.3.3746_2.peg or 1169337.3.4443_3.peg
   KEGG R00996; MetaNetX MNXR104714

20. O-carbamoyl-L-serine ammonia-lyase (decarboxylating; pyruvate-forming)
   H2O + H+ + O-Carbamoyl-L-serine <=> CO2 + 2 Ammonium + Pyruvate  (cytosol)
   Genes: WP_000626404.1

21. 3-Phospho-D-glycerateNAD+ 2-oxidoreductase, EC 1.1.1.95
   3-Phospho-D-glycerate + NAD+ <=> 3-phosphonatooxypyruvate(3-) + H+ + NADH  (cytosol)
   Genes: 1169337.3.1586.peg or 1169337.3.3408.peg or 1169337.3.3492.peg or 1169337.3.4449.peg
   MetaNetX MNXR4184

22. Phosphoserine Transaminase, EC 2.6.1.52
   3-phosphonatooxypyruvate(3-) + L-glutamate => 2-Oxoglutarate + O-Phospho-L-serine  (cytosol)
   Genes: 1169337.3.1478_2.peg
   Rhea 14332; KEGG R04173; MetaNetX MNXR103225

23. Phosphoserine Phosphatase (L-Serine), EC 3.1.3.3
   H2O + O-Phospho-L-serine => phosphate + L-serine  (cytosol)
   Genes: 1169337.3.3152_6.peg or 1169337.3.428_4.peg
   Rhea 21211; KEGG R00582; MetaNetX MNXR103260

24. d_Serine deaminase, EC 4.3.1.18
   D-serine => Ammonium + Pyruvate  (cytosol)
   Genes: WE3_RS08635 or WP_001525251.1
   MetaNetX MNXR84189

Genes: WE3_RS05800, WP_001525625.1, 1169337.3.2894_2.peg, 1169337.3.4054_2.peg, 1169337.3.23.peg, 1169337.3.445.peg, 1169337.3.4635.peg, WE3_RS18515, WP_001524132.1, WE3_RS18520, WE3_RS13080, WE3_RS21255, WE3_RS02635, WE3_RS16995, WP_001058802.1, WP_001314371.1, WE3_RS13990, WP_001524289.1, WE3_RS18455, WE3_RS02030, WE3_RS06170, WP_001266906.1, WE3_RS06160, WE3_RS06165, WE3_RS08085, WP_001028626.1, WE3_RS20050, 1169337.3.3142.peg, 1169337.3.3597_5.peg, 1169337.3.4261_4.peg, 1169337.3.445_1.peg, 1169337.3.4635_1.peg, 1169337.3.446_6.peg, WP_000626404.1, 1169337.3.1586.peg, 1169337.3.3408.peg, 1169337.3.3492.peg, 1169337.3.4449.peg, 1169337.3.1478_2.peg, 1169337.3.3152_6.peg, 1169337.3.428_4.peg, WE3_RS08635, WP_001525251.1, 1169337.3.1443.peg, 1169337.3.4260.peg, 1169337.3.3746_2.peg, 1169337.3.4443_3.peg, 1169337.3.447.peg